Glutamate metabolism in an organism or community that the file does not name
Subsystem of iEKO11_1354 (pascalaldo/bigg_models_data), a genome-scale metabolic model of an organism or community that the file does not name. It holds 5 reactions and 9 genes.
The model file names no subsystems; reactions are grouped by the subsystem or pathway that their identifiers have in BiGG, VMH, KEGG or MetaCyc, so a group may be only a fragment of its pathway.

1. glutaminase (GLUNpp), EC 1.4.1.13, 1.4.7.1, 3.5.1.2
   L-Glutamine + H2O => L-Glutamate + Ammonium  (periplasm)
   Genes: EKO11_0771

2. glutamine synthetase (GLNS), EC 6.3.1.2
   ATP + L-Glutamate + Ammonium => ADP + L-Glutamine + H+ + Phosphate  (cytosol)
   Genes: EKO11_4492 or EKO11_2553

3. glutaminase (GLUN), EC 1.4.1.13, 1.4.7.1, 3.5.1.2
   L-Glutamine + H2O => L-Glutamate + Ammonium  (cytosol)
   Genes: EKO11_1961 or EKO11_3362 or EKO11_2292

4. glutamate dehydrogenase (NADP) (GLUDy), EC 1.4.1.13, 1.4.1.3, 1.4.1.4
   L-Glutamate + H2O + NADP+ <=> 2-Oxoglutarate + H+ + NADPH + Ammonium  (cytosol)
   Genes: EKO11_2014

5. glutamate synthase (NADPH) (GLUSy), EC 1.4.1.13
   2-Oxoglutarate + L-Glutamine + H+ + NADPH => 2 L-Glutamate + NADP+  (cytosol)
   Genes: EKO11_0506 and EKO11_0505

Genes: EKO11_4492, EKO11_2553, EKO11_2014, EKO11_1961, EKO11_3362, EKO11_2292, EKO11_0771, EKO11_0506, EKO11_0505